Path2Models BMID000000141572: Sesquiterpenoid and triterpenoid biosynthesis
Organism: Parvularcula bermudensis (strain ATCC BAA-594 / HTCC2503 / KCTC 12087)
1 reaction.
The model assigns no subsystems; reactions are grouped by the KEGG pathway of their KEGG reaction, so a group may be only a fragment of its pathway. Arrows are two-way because the pipeline did not curate directions.

reaction | equation | compartment | EC | gene rule | PMID
MNXR7098_i: 2-trans,6-trans-farnesol:NADP+ 1-oxidoreductase | H(+) + (2E,6E)-farnesal + NADPH <-> (2E,6E)-farnesol + NADP(+) | intracellular | 1.1.1.216 | - | -